One subsystem of AGORA2 Streptococcus pneumoniae PNI0006, a genome-scale metabolic model of Streptococcus pneumoniae PNI0006, version 2.01: 15 reactions and 19 genes.

1. acetaldehyde dehydrogenase (acetylating), EC 1.2.1.10
   Acetaldehyde + CoA + NAD+ <=> Acetyl-CoA + H+ + NADH  (cytosol)
   Genes: PNI0006_RS13060

2. Acetyl-CoA:carbon-dioxide ligase (ADP-forming), EC 6.4.1.2
   Acetyl-CoA + Carboxybiotin-carboxyl-carrier protein => Holocarboxylase (biotin covalent bound to Lys residue of apoC) + Malonyl-CoA  (cytosol)
   Genes: PNI0006_RS05260 and PNI0006_RS05265

3. phosphotransacetylase, EC 2.3.1.8
   Acetyl-CoA + phosphate <=> Acetyl phosphate + CoA  (cytosol)
   Genes: PNI0006_RS08405

4. acetate kinase, EC 2.7.2.1
   Acetate + ATP <=> Acetyl phosphate + ADP  (cytosol)
   Genes: PNI0006_RS13145

5. alcohol dehydrogenase (glycerol), EC 1.1.1.1
   D-Glyceraldehyde + H+ + NADH <=> Glycerol + NAD+  (cytosol)
   Genes: PNI0006_RS04650 or PNI0006_RS11720 or PNI0006_RS13060

6. Lactaldehyde Dehydrogenase, EC 1.2.1.22
   H2O + (S)-lactaldehyde + NAD+ => 2 H+ + L-lactate + NADH  (cytosol)
   Genes: PNI0006_RS12480

7. L-Lactate dehydrogenase, irreversible
   2 Ferricytochrome c + L-lactate => 2 Ferrocytochrome C + 2 H+ + Pyruvate  (cytosol)
   Genes: PNI0006_RS08875

8. pyruvate formate lyase, EC 2.3.1.54
   CoA + Pyruvate => Acetyl-CoA + Formate  (cytosol)
   Genes: (PNI0006_RS05415 or PNI0006_RS04485) or (PNI0006_RS04455 or PNI0006_RS13650)

9. pyruvate oxidase, EC 1.2.3.3
   H+ + O2 + phosphate + Pyruvate => Acetyl phosphate + CO2 + Hydrogen peroxide  (cytosol)
   Genes: PNI0006_RS06565

10. L-Lactate dehydrogenase (ubiquinone), EC 1.1.2.3
   L-lactate + Ubiquinone-8 => Pyruvate + Ubiquinol-8  (cytosol)
   Genes: PNI0006_RS08875

11. L-Lactate dehydrogenase (menaquinone), EC 1.1.2.3
   L-lactate + Menaquinone 8 => Menaquinol 8 + Pyruvate  (cytosol)
   Genes: PNI0006_RS08875

12. phosphoenolpyruvate carboxylase, reversible, EC 4.1.1.31
   H+ + Oxaloacetate + phosphate <=> CO2 + H2O + Phosphoenolpyruvate  (cytosol)
   Genes: PNI0006_RS08245

13. Dihydroxyacetone phosphotransferase, EC 2.7.1.121
   glycerone + Phosphoenolpyruvate => Dihydroxyacetone phosphate + Pyruvate  (cytosol)
   Genes: (PNI0006_RS14485 or PNI0006_RS08680) or (PNI0006_RS14485 or PNI0006_RS08680)

14. Hydroxyacylglutathione Hydrolase, EC 3.1.2.6
   H2O + (R)-S-lactoylglutathionate(1-) => Reduced glutathione + H+ + D-lactate  (cytosol)
   Genes: PNI0006_RS10775

15. Lactoylglutathione Lyase, EC 4.4.1.5
   Reduced glutathione + methylglyoxal => (R)-S-lactoylglutathionate(1-)  (cytosol)
   Genes: PNI0006_RS07715

Subsystem: Pyruvate metabolism